# Carbapenem biosynthesis - Streptococcus suis T15
KEGG pathway ssui00332
Organism: Streptococcus suis T15 (Prokaryotes > Bacteria > Bacilli > Streptococcus)
Genes are placed on KEGG's reference pathway by orthology. The organism may not use every step.
Class: Metabolism > Biosynthesis of other secondary metabolites

## Reactions
L-Glutamate => L-Glutamyl 5-phosphate. ATP + L-Glutamate <=> ADP + L-Glutamyl 5-phosphate (R00239, EC 2.7.2.11). Catalysed by glutamate 5-kinase: proB (T15_1423).
L-Glutamyl 5-phosphate => L-Glutamate 5-semialdehyde. L-Glutamate 5-semialdehyde + Orthophosphate + NADP+ <=> L-Glutamyl 5-phosphate + NADPH + H+ (R03313, EC 1.2.1.41). Catalysed by glutamate-5-semialdehyde dehydrogenase: proA (T15_1422).
